Model Exported from COBRA Toolbox (emilpaulitz/PCM): MetaCyc:1,4-dihydroxy-2-naphthoate biosynthesis II (plants)
Organism: Arabidopsis thaliana
6 reactions and 5 genes.

1. 4-(2-carboxyphenyl)-4-oxobutanoyl-CoA dehydratase (cyclizing) (R07263), EC 4.1.3.36
   2-Succinylbenzoyl-CoA -> H2O, water + 1,4-Dihydroxy-2-naphthoyl-CoA  (chloroplast)
   Genes: GRMZM2G060156_T01.CDS or GRMZM2G060156_T02.CDS
   Note: Evidence and GPR from Uniprot or BRENDA

2. 1,4-dihydroxy-2-naphthoyl-CoA hydrolase (R07262), EC 3.1.2.28
   H2O, water + 1,4-Dihydroxy-2-naphthoyl-CoA <-> CoA + 4 H+, proton + 1,4-Dihydroxy-2-naphthoate  (chloroplast)
   Genes: unknown gene

3. chorismate hydroxymutase (R01717), EC 5.4.4.2
   2 H+, proton + Chorismate <-> Isochorismate  (chloroplast)
   Genes: ICS2 [At1g18870] or EDS16 [At1g74710]

4. 2-succinyl-5-enolpyruvyl-6-hydroxy-3-cyclohexene-1-carboxylate synthase (R08165), EC 2.2.1.9
   alpha-Ketoglutarate, 2-Oxoglutarate + 2 H+, proton + Isochorismate -> CO2, carbon dioxide + 2-Succinyl-5-enolpyruvyl-6-hydroxy-3-cyclohexene-1-carboxylate  (chloroplast)
   Genes: At1g68890/At1g68900
   Note: Imported from aragem model, gpr from Uniprot

5. 2-succinyl-6-hydroxy-2,4-cyclohexadiene-1-carboxylate synthase (R08166), EC 4.2.99.20
   2-Succinyl-5-enolpyruvyl-6-hydroxy-3-cyclohexene-1-carboxylate -> Pyruvate + H+, proton + (1R,6R)-6-Hydroxy-2-succinylcyclohexa-2,4-diene-1-carboxylate  (chloroplast)
   Genes: At1g68890/At1g68900
   Note: Imported from aragem model, gpr from Uniprot

6. (1R,6R)-6-hydroxy-2-succinylcyclohexa-2,4-diene-1-carboxylate hydrolyase (2-succinylbenzoate-forming) (R04031), EC 4.2.1.113
   (1R,6R)-6-Hydroxy-2-succinylcyclohexa-2,4-diene-1-carboxylate -> H2O, water + 2-Succinylbenzoate  (chloroplast)
   Genes: At1g68890/At1g68900
   Note: Imported from aragem model, gpr from Uniprot

Genes: ICS2, EDS16, At1g68890/At1g68900, GRMZM2G060156_T01.CDS, GRMZM2G060156_T02.CDS